Pathway: Peroxisome - Colwellia sp. PAMC 20917
KEGG pathway coz04146
Organism: Colwellia sp. PAMC 20917 (Prokaryotes > Bacteria > other Gammaproteobacteria > Colwellia)
Projected from a reference pathway through KEGG orthologs, so not all of it need apply to this organism.
Class: Cellular Processes > Transport and catabolism

Genes:
  A3Q34_06925: long-chain fatty acid--CoA ligase [K01897; EC 6.2.1.3]
  A3Q34_15865: long-chain fatty acid--CoA ligase [K01897; EC 6.2.1.3]
  A3Q34_19645: long-chain fatty acid--CoA ligase [K01897; EC 6.2.1.3]
  A3Q34_15435: alanine--glyoxylate aminotransferase [K00830; EC 2.6.1.44, 2.6.1.45, 2.6.1.51]
  A3Q34_00475: isocitrate dehydrogenase [K00031; EC 1.1.1.42]
  A3Q34_00485: isocitrate dehydrogenase (NADP(+)) [K00031; EC 1.1.1.42]
  A3Q34_16555: hydroxymethylglutaryl-CoA lyase [K01640; EC 4.1.3.4]
  A3Q34_05460: catalase [K03781; EC 1.11.1.6]
  A3Q34_17200: superoxide dismutase [K04564; EC 1.15.1.1]
